Cardiolipin Biosynthesis CL(12:0/16:0/16:0/18:1(11Z)) (SMP0006358, PW007156)

Organism: Saccharomyces cerevisiae
Category: Metabolic

Summary
The biosynthesis of cardiolipin (CL) begins in the endoplasmic reticulum. Glycerone phosphate interacts with an NADPH resulting in the release of NADP and glycerol 3-phosphate. Glycerol 3-phosphate reacts with glycerol-3-phosphate O-acyltransferase resulting in the release of 1-acyl-sn-glycerol 3-phosphate (lysophosphatidic acid or LysoPA). The resulting compound reacts with an acyl-CoA via lysophosphatidate acyltransferase, resulting in the release of a phosphatidic acid (PA or 1,2-diacyl-sn-glycerol 3-phosphate). Phosphatidic acid is transported to the mitochondrial outer membrane. Once in, it gets transported into the mitochondrial inner membrane. The phosphatidic acid reacts with cytidine triphosphate through a phosphatidate cytidyltransferase resulting in the release of a CDP-diacylglycerol (CDP-DG). The resulting compound reacts with a glycerol 3-phosphate through a CDP-diacylglycerol-glycerol-3-phosphate 3-phosphatidyltransferase resulting in the release of cytidine monophosphate and phosphatidylglycerophosphate (PGP). PGP reacts with phosphatidylglycerophosphatase GEP4 resulting in the release of phosphatidylglycerol (PG). PG reacts with a CDP-DG through a cardiolipin synthase resulting in the release of CL and cytidine monophosphate. Cardiolipin remodelling begins with the removal of an acyl chain to form 1-monolysocardiolipin (1-MLCL) via the lipase Cld1p. This is followed by the enzyme Taz1p transferring an acyl chain from a phospholipid (e.g. phosphatidylcholine) to reform cardiolipin.

Proteins
Glycerol-3-phosphate O-acyltransferase 2 (GPT2, P36148); Glycerol-3-phosphate O-acyltransferase 1 (SCT1, P32784); acyl-CoA:lyso-phospholipid acyltransferase (ALE1, Q08548); Probable 1-acyl-sn-glycerol-3-phosphate acyltransferase (SLC1, P33333); Lipase 4 (TGL4, P36165); Lysophosphatidic acid:oleoyl-CoA acyltransferase 1 (LOA1, Q06508); Lipase 5 (TGL5, Q12043); CDP-diacylglycerol--glycerol-3-phosphate 3-phosphatidyltransferase (PGS1, P25578); Phosphatidate cytidylyltransferase, mitochondrial (TAM41, P53230); Phosphatidylglycerophosphatase GEP4, mitochondrial (GEP4, P38812); Protein UPS1, mitochondrial (UPS1, Q05776); Mitochondrial distribution and morphology protein 34 (MDM34, P53083); Phosphatidate cytidylyltransferase (CDS1, P38221); Mitochondrial distribution and morphology protein 35 (MDM35, O60200); Maintenance of mitochondrial morphology protein 1 (MMM1, P41800); Mitochondrial distribution and morphology protein 10 (MDM10, P18409); Mitochondrial distribution and morphology protein 12 (MDM12, Q92328); Cardiolipin synthase (CMP-forming) (CRD1, Q07560); lipase Cldp1 (CENPK1137D_3078, N1P9W4); transacylase Taz1p (CENPK1137D_1833, N1NWI7)

Metabolites
(2E)-Hexadecenoyl-CoA; 1-MLCL(0:0/12:0/16:0/16:0); 1-palmitoylglycerol 3-phosphate; 2-MLCL(12:0/16:0/16:0/0:0); CDP-DG(12:0/16:0); CDP-DG(16:0/18:1(11Z)); CL(12:0/16:0/16:0/18:1(11Z)); Coenzyme A; Cytidine monophosphate; Cytidine triphosphate; Glycerol 3-phosphate; Glycerone phosphate; Hydrogen Ion; NADP; NADPH; PA(12:0/16:0); PG(16:0/16:0); PGP(16:0/16:0); Palmityl-CoA; Phosphate; Pyrophosphate; Water

Steps
1. Hydrogen Ion + Glycerone phosphate + NADPH => NADP + Glycerol 3-phosphate
2. (2E)-Hexadecenoyl-CoA + Glycerol 3-phosphate => Coenzyme A + 1-palmitoylglycerol 3-phosphate; catalyst: Glycerol-3-phosphate O-acyltransferase (GPT2, SCT1)
3. Palmityl-CoA + 1-palmitoylglycerol 3-phosphate => Coenzyme A + PA(12:0/16:0); catalyst: oleoyl-CoA: lysophosphatidate acyltransferase (LOA1, ALE1, TGL4, SLC1, TGL5)
4. Transport: PA(12:0/16:0) [Mitochondrial Outer Membrane] => PA(12:0/16:0) [Inner Membrane]; transporter: Ups1/Mdm35p heterodimer (UPS1, MDM35)
5. Transport: PA(12:0/16:0) [Endoplasmic Reticulum] => PA(12:0/16:0) [Mitochondrial Outer Membrane]; transporter: ERMES COMPLEX (MMM1, MDM12, MDM10, MDM34)
6. PA(12:0/16:0) + Cytidine triphosphate + Hydrogen Ion => CDP-DG(12:0/16:0) + Pyrophosphate; catalyst: Phosphatidate cytidylyltransferase (CDS1, TAM41); EC 2.7.7.41
7. CDP-DG(12:0/16:0) + Glycerol 3-phosphate => Cytidine monophosphate + PGP(16:0/16:0) + Hydrogen Ion; catalyst: CDP-diacylglycerol--glycerol-3-phosphate 3-phosphatidyltransferase (PGS1); EC 2.7.8.5
8. Water + PGP(16:0/16:0) => PG(16:0/16:0) + Phosphate; catalyst: Phosphatidylglycerophosphatase GEP4, mitochondrial (GEP4); EC 3.1.3.27
9. PG(16:0/16:0) + CDP-DG(16:0/18:1(11Z)) => Cytidine monophosphate + Hydrogen Ion + CL(12:0/16:0/16:0/18:1(11Z)); catalyst: Cardiolipin synthase (CMP-forming) (CRD1); EC 2.7.8.41
10. CL(12:0/16:0/16:0/18:1(11Z)) => CL(12:0/16:0/16:0/18:1(11Z)) (the change is not specified)
11. CL(12:0/16:0/16:0/18:1(11Z)) => 1-MLCL(0:0/12:0/16:0/16:0); catalyst: lipase Cldp1 (CENPK1137D_3078)
12. 1-MLCL(0:0/12:0/16:0/16:0) => 2-MLCL(12:0/16:0/16:0/0:0)
13. 2-MLCL(12:0/16:0/16:0/0:0) => 2-MLCL(12:0/16:0/16:0/0:0) (the change is not specified)
14. 2-MLCL(12:0/16:0/16:0/0:0) => CL(12:0/16:0/16:0/18:1(11Z)); catalyst: transacylase Taz1p (CENPK1137D_1833)